GCF_009874195.1 (pascalaldo/bigg_models_data): Alternate Carbon and Nitrogen source, Dipeptide Metabolism
Organism: an organism or community that the file does not name
5 reactions and 1 gene.
The model file names no subsystems; reactions are grouped by the subsystem or pathway that their identifiers have in BiGG, VMH, KEGG or MetaCyc, so a group may be only a fragment of its pathway.

1. Beta Alaninamide amidohydrolase
   Beta Alaninamide + H2O -> Beta-Alanine + Ammonium  (cytosol)
   Genes: CLOINNGCF_009874195_12165

2. Beta alanine L alanine dipeptidase
   Beta alanylL alanine + H2O -> D-Alanine + L-Alanine  (cytosol)
   Genes: CLOINNGCF_009874195_12165

3. Beta alanine beta alanine dipeptidase
   Beta alanyl beta alanine + H2O -> 2 D-Alanine  (cytosol)
   Genes: CLOINNGCF_009874195_12165

4. Beta alanine L glycine dipeptidase
   Beta alanylL glycine + H2O -> D-Alanine + Glycine  (cytosol)
   Genes: CLOINNGCF_009874195_12165

5. Beta alanine L leucine dipeptidase
   Beta alanylL leucine + H2O -> D-Alanine + L-Leucine  (cytosol)
   Genes: CLOINNGCF_009874195_12165